One subsystem of 2_gapfilling_blastp (AuReMe/MeneVal), a genome-scale metabolic model of an organism or community that the file does not name: 5 reactions and 8 genes.

reaction | equation | compartment | EC | gene rule | PMID
Glycerate kinase 2 | D-glycerate + ATP → H+ + 2-phospho-D-glycerate + ADP | cytosol | - | (c3879) or (c0628) | -
Enolase | 2-phospho-D-glycerate ⇌ H2O + phosphoenolpyruvate | cytosol | - | (c1971) or (c3344) or (c4920) | -
Pyruvate kinase I | H+ + phosphoenolpyruvate + ADP → pyruvate + ATP | cytosol | - | (c2268) or (c2071) | -
pyruvate oxidoreductase | 2 an oxidized ferredoxin [iron-sulfur] cluster + pyruvate + CoA ⇌ acetyl-CoA + CO2 + 2 a reduced ferredoxin [iron-sulfur] cluster + H+ | cytosol | - | c1127 | -
D-Glucono-1,5-lactone lactonohydrolase | D-glucono-1,5-lactone + H2O → H+ + D-gluconate | cytosol | - | - | -

Genes: c1971, c3344, c4920, c3879, c0628, c2268, c2071, c1127

Subsystem: Entner-Doudoroff pathway II (non-phosphorylative)